Bile acid recycling in Homo sapiens
Subsystem of blankName (saracardoso/Metabolic_Models), a genome-scale metabolic model of Homo sapiens. It holds 33 reactions and 16 genes.

reaction | equation | compartment | EC | gene rule | PMID
MAR01847 | H2O + sulfoglycolithocholate → glycolithocholate + H+ + sulfate | cytosol | 3.1.6.2 | STS | 1606923, 10049998 Closed in the default model.
MAR01848 | AMP + choloyl-CoA + PPi ⇌ ATP + cholate + CoA | endoplasmic reticulum | 6.2.1.7 | SLC27A5 or SLC27A2 | 10749848, 10884298, 438652
MAR01875 | cholate [extracellular] + GSH [cytosol] + HCO3- [cytosol] → cholate [cytosol] + GSH [extracellular] + HCO3- [extracellular] | several | - | SLC7A9 or SLCO1A2 or SLCO1B3 | 11076394, 11076396, 14579113 Closed in the default model.
MAR01880 | cholate [extracellular] + glutathionyl-leukotriene C4 [cytosol] + HCO3- [cytosol] → cholate [cytosol] + glutathionyl-leukotriene C4 [extracellular] + HCO3- [extracellular] | several | - | SLC7A9 or SLCO1A2 or SLCO1B3 | 11076394, 11076396, 14579113 Closed in the default model.
MAR01881 | cholate [extracellular] + HCO3- [cytosol] + S-glutathionyl-2-4-dinitrobenzene [cytosol] → cholate [cytosol] + HCO3- [extracellular] + S-glutathionyl-2-4-dinitrobenzene [extracellular] | several | - | SLC7A9 or SLCO1A2 or SLCO1B3 | 11076394, 11076396, 14579113 Closed in the default model.
MAR01882 | cholate [extracellular] + HCO3- [cytosol] + S-glutathionyl-ethacrynic acid [cytosol] → cholate [cytosol] + HCO3- [extracellular] + S-glutathionyl-ethacrynic acid [extracellular] | several | - | SLC7A9 or SLCO1A2 or SLCO1B3 | 11076394, 11076396, 14579113 Closed in the default model.
MAR01896 | ATP [cytosol] + bilirubin-bisglucuronoside [cytosol] + H2O [cytosol] → ADP [cytosol] + bilirubin-bisglucuronoside [extracellular] + H+ [cytosol] + Pi [cytosol] | several | - | ABCC2 or ABCC1 or ABCC3 | 16983557, 16847695
MAR01853 | ATP [cytosol] + chenodiol [cytosol] + H2O [cytosol] → ADP [cytosol] + chenodiol [extracellular] + H+ [cytosol] + Pi [cytosol] | several | - | ABCC2 or ABCC1 | 14716480, 15209530, 15297262
MAR01864 | chenodiol [extracellular] + 2 Na+ [extracellular] → chenodiol [cytosol] + 2 Na+ [cytosol] | several | - | SLC10A1 or SLC10A2 | 11076396, 11819755, 17404808, 6384004 Closed in the default model.
MAR01886 | chenodiol [extracellular] + glutathionyl-leukotriene C4 [cytosol] + HCO3- [cytosol] → chenodiol [cytosol] + glutathionyl-leukotriene C4 [extracellular] + HCO3- [extracellular] | several | - | SLC7A9 or SLCO1A2 or SLCO1B3 | 11076394, 11076396, 14579113 Closed in the default model.
MAR01887 | chenodiol [extracellular] + HCO3- [cytosol] + S-glutathionyl-2-4-dinitrobenzene [cytosol] → chenodiol [cytosol] + HCO3- [extracellular] + S-glutathionyl-2-4-dinitrobenzene [extracellular] | several | - | SLC7A9 or SLCO1A2 or SLCO1B3 | 11076394, 11076396, 14579113 Closed in the default model.
MAR01888 | chenodiol [extracellular] + HCO3- [cytosol] + S-glutathionyl-ethacrynic acid [cytosol] → chenodiol [cytosol] + HCO3- [extracellular] + S-glutathionyl-ethacrynic acid [extracellular] | several | - | SLC7A9 or SLCO1A2 or SLCO1B3 | 11076394, 11076396, 14579113 Closed in the default model.
MAR01862 | glycocholate [extracellular] + Na+ [extracellular] → glycocholate [cytosol] + Na+ [cytosol] | several | - | SLC10A1 or SLC10A2 | 15297262 Closed in the default model.
MAR01868 | ATP [cytosol] + glycocholate [cytosol] + H2O [cytosol] → ADP [cytosol] + glycocholate [extracellular] + H+ [cytosol] + Pi [cytosol] | several | - | ABCB11 or ABCC3 or ABCC4 or SLC51A or SLC51B or ABCC11 | 12663868, 17404808, 11076396 Closed in the default model.
MAR01863 | glycocholate [extracellular] + 2 Na+ [extracellular] → glycocholate [cytosol] + 2 Na+ [cytosol] | several | - | SLC10A1 or SLC10A2 | 11076396, 11819755, 17404808, 6384004 Closed in the default model.
MAR01876 | glycocholate [extracellular] + GSH [cytosol] + HCO3- [cytosol] → glycocholate [cytosol] + GSH [extracellular] + HCO3- [extracellular] | several | - | SLC7A9 or SLCO1A2 or SLCO1B3 | 11076394, 11076396, 14579113 Closed in the default model.
MAR01883 | glutathionyl-leukotriene C4 [cytosol] + glycocholate [extracellular] + HCO3- [cytosol] → glutathionyl-leukotriene C4 [extracellular] + glycocholate [cytosol] + HCO3- [extracellular] | several | - | SLC7A9 or SLCO1A2 or SLCO1B3 | 11076394, 11076396, 14579113 Closed in the default model.
MAR01884 | glycocholate [extracellular] + HCO3- [cytosol] + S-glutathionyl-2-4-dinitrobenzene [cytosol] → glycocholate [cytosol] + HCO3- [extracellular] + S-glutathionyl-2-4-dinitrobenzene [extracellular] | several | - | SLC7A9 or SLCO1A2 or SLCO1B3 | 11076394, 11076396, 14579113 Closed in the default model.
MAR01885 | glycocholate [extracellular] + HCO3- [cytosol] + S-glutathionyl-ethacrynic acid [cytosol] → glycocholate [cytosol] + HCO3- [extracellular] + S-glutathionyl-ethacrynic acid [extracellular] | several | - | SLC7A9 or SLCO1A2 or SLCO1B3 | 11076394, 11076396, 14579113 Closed in the default model.
MAR01865 | 2 Na+ [extracellular] + taurocholate [extracellular] → 2 Na+ [cytosol] + taurocholate [cytosol] | several | - | SLC10A1 or SLC10A2 | 11076396, 11819755, 17404808, 6384004 Closed in the default model.
MAR01870 | ATP [cytosol] + H2O [cytosol] + taurocholate [cytosol] → ADP [cytosol] + H+ [cytosol] + Pi [cytosol] + taurocholate [extracellular] | several | - | ABCB11 or ABCC3 or ABCC4 or SLC51A or SLC51B or ABCC11 | 12663868, 17404808, 11076396 Closed in the default model.
MAR01877 | GSH [cytosol] + HCO3- [cytosol] + taurocholate [extracellular] → GSH [extracellular] + HCO3- [extracellular] + taurocholate [cytosol] | several | - | SLC7A9 or SLCO1A2 or SLCO1B3 | 11076394, 11076396, 14579113 Closed in the default model.
MAR01889 | glutathionyl-leukotriene C4 [cytosol] + HCO3- [cytosol] + taurocholate [extracellular] → glutathionyl-leukotriene C4 [extracellular] + HCO3- [extracellular] + taurocholate [cytosol] | several | - | SLC7A9 or SLCO1A2 or SLCO1B3 | 11076394, 11076396, 14579113 Closed in the default model.
MAR01890 | HCO3- [cytosol] + S-glutathionyl-2-4-dinitrobenzene [cytosol] + taurocholate [extracellular] → HCO3- [extracellular] + S-glutathionyl-2-4-dinitrobenzene [extracellular] + taurocholate [cytosol] | several | - | SLC7A9 or SLCO1A2 or SLCO1B3 | 11076394, 11076396, 14579113 Closed in the default model.
MAR01891 | HCO3- [cytosol] + S-glutathionyl-ethacrynic acid [cytosol] + taurocholate [extracellular] → HCO3- [extracellular] + S-glutathionyl-ethacrynic acid [extracellular] + taurocholate [cytosol] | several | - | SLC7A9 or SLCO1A2 or SLCO1B3 | 11076394, 11076396, 14579113 Closed in the default model.
MAR01866 | 2 Na+ [extracellular] + taurochenodeoxycholate [extracellular] → 2 Na+ [cytosol] + taurochenodeoxycholate [cytosol] | several | - | SLC10A1 or SLC10A2 | 11076396, 11819755, 17404808, 6384004 Closed in the default model.
MAR01872 | ATP [cytosol] + H2O [cytosol] + taurochenodeoxycholate [cytosol] → ADP [cytosol] + H+ [cytosol] + Pi [cytosol] + taurochenodeoxycholate [extracellular] | several | - | ABCB11 or ABCC1 or ABCC3 or ABCC4 or SLC51A or SLC51B | 12663868, 17404808, 11076396 Closed in the default model.
MAR01879 | GSH [cytosol] + HCO3- [cytosol] + taurochenodeoxycholate [extracellular] → GSH [extracellular] + HCO3- [extracellular] + taurochenodeoxycholate [cytosol] | several | - | SLC7A9 or SLCO1A2 or SLCO1B3 | 11076394, 11076396, 14579113 Closed in the default model.
MAR01892 | glutathionyl-leukotriene C4 [cytosol] + HCO3- [cytosol] + taurochenodeoxycholate [extracellular] → glutathionyl-leukotriene C4 [extracellular] + HCO3- [extracellular] + taurochenodeoxycholate [cytosol] | several | - | SLC7A9 or SLCO1A2 or SLCO1B3 | 11076394, 11076396, 14579113 Closed in the default model.
MAR01893 | HCO3- [cytosol] + S-glutathionyl-2-4-dinitrobenzene [cytosol] + taurochenodeoxycholate [extracellular] → HCO3- [extracellular] + S-glutathionyl-2-4-dinitrobenzene [extracellular] + taurochenodeoxycholate [cytosol] | several | - | SLC7A9 or SLCO1A2 or SLCO1B3 | 11076394, 11076396, 14579113 Closed in the default model.
MAR01894 | HCO3- [cytosol] + S-glutathionyl-ethacrynic acid [cytosol] + taurochenodeoxycholate [extracellular] → HCO3- [extracellular] + S-glutathionyl-ethacrynic acid [extracellular] + taurochenodeoxycholate [cytosol] | several | - | SLC7A9 or SLCO1A2 or SLCO1B3 | 11076394, 11076396, 14579113 Closed in the default model.
MAR01867 | glycochenodeoxycholate [extracellular] + 2 Na+ [extracellular] → glycochenodeoxycholate [cytosol] + 2 Na+ [cytosol] | several | - | SLC10A1 or SLC10A2 | 11076396, 11819755, 17404808, 6384004 Closed in the default model.
MAR01874 | ATP [cytosol] + glycochenodeoxycholate [cytosol] + H2O [cytosol] → ADP [cytosol] + glycochenodeoxycholate [extracellular] + H+ [cytosol] + Pi [cytosol] | several | - | ABCB11 or ABCC3 or ABCC4 or SLC51A or SLC51B | 12663868, 17404808, 11076396 Closed in the default model.